PHENYLALANINE METABOLISM in an organism or community that the file does not name
Subsystem of R_reduced_model_CF_WT_P4_Bio143 (LewisLabUCSD/iCHO3K), a genome-scale metabolic model of an organism or community that the file does not name. It holds 27 reactions and 47 genes.

reaction | equation | compartment | EC | gene rule | PMID
L-Metanephrine:Oxygen Oxidoreductase (Deaminating) (Flavin-Containing) | h2o + o2 + metanephrine → hydrogen peroxide + 3-methoxy-4-hydroxyphenylglycolaldehyde + methylamine | cytosol | - | Maob or LOC100760815 | -
Catechol O-Methyltransferase | s-adenosyl-l-methionine + 3,4-dihydroxymandelate ⇌ proton + s-adenosyl-l-homocysteine + 3-methoxy-4-hydroxymandelate | cytosol | - | Comt or LOC100751123 | -
Peroxidase | proton [cytosol] + 2 h2o [cytosol] + proton [endoplasmic reticulum] + 5,6-Dihydroxyindole [cytosol] ⇌ hydrogen peroxide [cytosol] + 2 h2o [endoplasmic reticulum] + dopamine o-quinone [cytosol] | several | - | LOC100757792 or Tpo or Prdx6 or Lpo or Epx | -
Thyroxine 5'-Deiodinase | nicotinamide adenine dinucleotide phosphate + 3,3-diiodo-l-thyronine + iodide ⇌ nicotinamide adenine dinucleotide phosphate - reduced + triiodothyronine | cytosol | - | Dio3 or Dio2 or Dio1 | -
L-Thyroxine Iodohydrolase (Reducing) | nicotinamide adenine dinucleotide phosphate + iodide + triiodothyronine ⇌ nicotinamide adenine dinucleotide phosphate - reduced + l-thyroxine | cytosol | - | Dio3 or Dio2 or Dio1 | -
Thyroxine 5'-Deiodinase | nicotinamide adenine dinucleotide phosphate + 3,3-diiodo-l-thyronine + iodide ⇌ nicotinamide adenine dinucleotide phosphate - reduced + reverse-triiodthyronine | cytosol | - | Dio2 or Dio1 | -
HMR 6838 | 3'-phosphoadenosine 5'-phosphosulfate; (2r,3s,4r,5r)-5-(6-amino-9h-purin-9-yl)-4-hydroxy-2-({[(sulfonatooxy)phosphinato]oxy}methyl)oxolan-3-yl phosphate + reverse-triiodthyronine → proton + adenosine 3',5'-bismonophosphate + triiodothyronine sulfate | cytosol | - | Sult1b1 or LOC100759668 or LOC100753375 | -
Steryl-Sulfatase - Reverse-triiodthyronine | h2o + triiodothyronine sulfate → proton + sulfate + reverse-triiodthyronine | cytosol | - | LOC113838854 | -
HMR 6844 | 3'-phosphoadenosine 5'-phosphosulfate; (2r,3s,4r,5r)-5-(6-amino-9h-purin-9-yl)-4-hydroxy-2-({[(sulfonatooxy)phosphinato]oxy}methyl)oxolan-3-yl phosphate + 3,5-diiodo-l-thyronine → proton + adenosine 3',5'-bismonophosphate + 3,5-diiodo-l-thyronine 4-o-sulfate | cytosol | - | Sult1b1 or LOC100759668 or LOC100753375 | -
HMR 6850 | 3'-phosphoadenosine 5'-phosphosulfate; (2r,3s,4r,5r)-5-(6-amino-9h-purin-9-yl)-4-hydroxy-2-({[(sulfonatooxy)phosphinato]oxy}methyl)oxolan-3-yl phosphate + 3'-monoiodo-l-thyronine → proton + adenosine 3',5'-bismonophosphate + 3'-monoiodo-l-thyronine 4'-o-sulfate | cytosol | - | Sult1b1 or LOC100759668 or LOC100753375 | -
L-Phenylalanine:Oxygen Oxidoreductase (Decarboxylating) | o2 + l-phenylalanine → h2o + co2 + 2-phenylacetamide | cytosol | - | - | -
2-Phenylacetamide Amidohydrolase | h2o + 2-phenylacetamide → ammonium + phenylacetic acid | cytosol | - | Faah | -
Phenylacetaldehyde:NAD+ oxidoreductase Phenylalanine metabolism / Styrene degradation EC:1.2.1.5 EC:1.2.1.39 | h2o + nicotinamide adenine dinucleotide + phenylacetaldehyde ⇌ 2 proton + nicotinamide adenine dinucleotide - reduced + phenylacetic acid | cytosol | - | Aldh1a3 or LOC100755596 or LOC100761706 or LOC100768654 or LOC100757658 or LOC100757371 or LOC100768367 or Aldh7a1 or Aldh9a1 or Aldh3b2 or Aldh1a2 or LOC100756470 or Aldh8a1 | -
phenylacetate-CoA ligase | atp c10h12n5o13p3 + coenzyme a + phenylacetic acid → amp c10h12n5o7p + diphosphate + phenylacetyl-coa | cytosol | 6.2.1.30 | - | -
Glycine N-Acyltransferase | glycine + phenylacetyl-coa → proton + coenzyme a + phenylacetylglycine | cytosol | - | LOC100774725 | -
Phenylacetyl-CoA:L-glutamine alpha-N-phenylacetyltransferase | l-glutamine + phenylacetyl-coa → coenzyme a + alpha-n-phenylacetyl-l-glutamine | cytosol | 2.3.1.14 | LOC100774725 | -
L-Phenylalanine oxidase | h2o + o2 + l-phenylalanine → ammonium + hydrogen peroxide + phenylpyruvate | cytosol | 1.4.3.2 | LOC100753207 or Il4i1 | -
phenylalanine transaminase | 2-oxoglutarate + l-phenylalanine ⇌ l-glutamate(1-) + phenylpyruvate | cytosol | 2.6.1.1, 2.6.1.5, 2.6.1.57 | Got1 or Got1l1 | -
Phenylpyruvate:oxygen oxidoreductase (hydroxylating,decarboxylating) | o2 + phenylpyruvate → co2 + 2-hydroxyphenylacetate | cytosol | 1.13.11.27 | Hpd or Hpdl | -
phenylalanine transaminase (m) | 2-oxoglutarate + l-phenylalanine ⇌ l-glutamate(1-) + phenylpyruvate | mitochondrion | 2.6.1.1, 2.6.1.5, 2.6.1.57 | Tat or Got2 | -
L-Phenylalanine,tetrahydrobiopterin:oxygen oxidoreductase (4-hydroxylating) | o2 + l-phenylalanine + tetrahydrobiopterin → l-tyrosine + tetrahydrobiopterin-4a-carbinolamine | cytosol | - | Pah | -
L-Tyrosine, Tetrahydrobiopterin:Oxygen Oxidoreductase (3-Hydroxylating) | o2 + l-tyrosine + tetrahydrobiopterin → h2o + 3,4-dihydroxy-l-phenylalanine; L-Dopa + 6,7-dihydrobiopterin | cytosol | - | Th | -
L-Tyrosine:Oxygen Oxidoreductase | hydrogen peroxide + l-tyrosine → h2o + 3,4-dihydroxy-l-phenylalanine; L-Dopa | cytosol | - | LOC100752294 | -
L-Tyrosine, L-Dopa:Oxygen Oxidoreductase | o2 + l-tyrosine → h2o + l-dopaquinone | cytosol | - | LOC100752294 | -
L-Phenylalanine carboxy-lyase | proton + l-phenylalanine → co2 + phenethylamine | cytosol | 4.1.1.28, 4.1.1.53 | Ddc | -
Phenethylamine oxidase | h2o + o2 + phenethylamine → ammonium + hydrogen peroxide + phenylacetaldehyde | cytosol | 1.4.3.21, 1.4.3.22, 1.4.3.4 | Aoc2 or LOC100760815 or LOC100763954 or Maob or Aoc2 or LOC100771382 or Aoc3 | -
aldehyde dehydrogenase (phenylacetaldehyde, NADP) | h2o + nicotinamide adenine dinucleotide phosphate + phenylacetaldehyde → 2 proton + nicotinamide adenine dinucleotide phosphate - reduced + phenylacetic acid | cytosol | 1.2.1.19, 1.2.1.5 | Aldh1a3 or LOC100755596 or LOC100757658 or LOC100757371 or Aldh3b2 or LOC100756470 | -